Urea cycle in Escherichia coli 93 0055
Subsystem of AGORA2 Escherichia coli 93 0055, a genome-scale metabolic model of Escherichia coli 93 0055, version 2.01. It holds 9 reactions and 19 genes.

- Acetyl-CoA + L-glutamate => N-acetyl-L-glutamate(2-) + CoA + H+ in the cytosol. N-acetylglutamate synthase (EC 2.3.1.1), encoded by 1005403.3.3465_1.peg. MetaNetX MNXR30582.
- N(2)-acetyl-L-ornithine + H2O <=> Acetate + Ornithine in the cytosol. Acetylornithine deacetylase, reversible (EC 3.5.1.14, 3.5.1.16), encoded by 1005403.3.1728.peg or 1005403.3.2282_10.peg or 1005403.3.3296.peg or 1005403.3.4024.peg. MetaNetX MNXR30607.
- L-arginine + Glycine <=> guanidinoacetic acid + Ornithine in the cytosol. Glycine Amidinotransferase, Cytosolic (EC 2.1.4.1), encoded by BE32_RS02920 or BE32_RS10395 or BE32_RS00710 or BE32_RS20805. MetaNetX MNXR100312.
- Carbamoyl phosphate + Ornithine <=> L-citrulline + H+ + phosphate in the cytosol. ornithine carbamoyltransferase (EC 2.1.3.3), encoded by 1005403.3.5057_21.peg. MetaNetX MNXR51003.
- H+ + Ornithine => CO2 + Putrescine in the cytosol. Ornithine Decarboxylase (EC 4.1.1.17), encoded by (WP_000839815.1 or BE32_RS07960 or BE32_RS21720 or WP_001292415.1) or (WP_001120698.1 or BE32_RS08645). Rhea 22967; KEGG R00670; MetaNetX MNXR102209.
- S-Adenosylmethioninamine + Putrescine => 5-Methylthioadenosine + H+ + Spermidine in the cytosol. Spermidine Synthase (EC 2.5.1.16), encoded by BE32_RS24655. KEGG R01920; MetaNetX MNXR95860.
- 2-acetamido-5-oxopentanoate + NADP+ + phosphate <=> N-acetyl-L-gamma-glutamyl phosphate(3-) + H+ + NADPH in the cytosol. N-acetyl-g-glutamyl-phosphate reductase (EC 1.2.1.38), encoded by 1005403.3.4746.peg. MetaNetX MNXR571.
- L-Glutamate 5-semialdehyde => 1-Pyrroline-5-carboxylate + H2O + H+ in the cytosol. L-Glutamate 5-Semialdehyde Dehydratase (Spontaneous), no gene assigned. Rhea 28237; KEGG R03314; MetaNetX MNXR99897.
- L-glutamine + Pyruvate => 2-oxoglutaramate + L-alanine in the cytosol. L-Glutamine:Pyruvate Aminotransferase (EC 2.6.1.15), encoded by WP_000069223.1. KEGG R00576; MetaNetX MNXR105309.